Fatty acid synthesis in Helicobacter pylori NAK7
Subsystem of AGORA2 Helicobacter pylori NAK7, a genome-scale metabolic model of Helicobacter pylori NAK7, version 2.01. It holds 99 reactions and 6 genes.
Reactions are grouped by the subsystem they have in other AGORA2 strains.

reaction | equation | compartment | EC | gene rule | PMID
3OAS2M3: 2-methylpropionyl-ACPmalonyl-[acyl-carrier-protein] C-acyltransferase (decarboxylating) | 2-methylpropionyl-ACP,isobutyryl-ACP + H+ + Malonyl-[acyl-carrier protein] => 4-methyl-3-oxo-pentanoyl-ACP + acyl carrier protein + CO2 | cytoplasm | 2.3.1.41 | H047_RS0103570 and H047_RS0105440 | -
3OAR4M5: 4-methyl-3-oxo-pentanoyl-ACPNADP+ oxidoreductase | 4-methyl-3-oxo-pentanoyl-ACP + H+ + NADPH <=> 4-methyl-3-hydroxy-pentanoyl-ACP + NADP+ | cytoplasm | 1.1.1.100 | H047_RS0100190 or H047_RS0105430 | -
3OAS3M4: 3-methylbutanoyl-ACPmalonyl-[acyl-carrier-protein] C-acyltransferase (decarboxylating) | 3-methylbutanoyl-ACP,isovaleryl-ACP + H+ + Malonyl-[acyl-carrier protein] => 5-methyl-3-oxo-hexanoyl-ACP + acyl carrier protein + CO2 | cytoplasm | 2.3.1.41 | H047_RS0105440 and H047_RS0103570 | -
3OAR5M6: 5-methyl-3-oxo-hexanoyl-ACPNADP+ oxidoreductase | 5-methyl-3-oxo-hexanoyl-ACP + H+ + NADPH <=> 5-methyl-3-hydroxy-hexanoyl-ACP + NADP+ | cytoplasm | 1.1.1.100 | H047_RS0100190 or H047_RS0105430 | -
3HAD5M6: 5-methyl-3-hydroxy-hexanoyl-ACP hydro-lyase | 5-methyl-3-hydroxy-hexanoyl-ACP => 5-methyl-trans-hex-2-enoyl-ACP + H2O | cytoplasm | 4.2.1.59 | - | -
EAR5M6x: 5-methyl-trans-hex-2-enoyl-ACPNAD+ oxidoreductase (A-specific) | 5-methyl-trans-hex-2-enoyl-ACP + H+ + NADH => 5-methyl-hexanoyl-ACP + NAD+ | cytoplasm | 1.3.1.9 | H047_RS0103535 | -
3OAS5M6: 5-methyl-hexanoyl-ACPmalonyl-[acyl-carrier-protein] C-acyltransferase (decarboxylating) | 5-methyl-hexanoyl-ACP + H+ + Malonyl-[acyl-carrier protein] => 7-methyl-3-oxo-octanoyl-ACP + acyl carrier protein + CO2 | cytoplasm | 2.3.1.41 | H047_RS0105440 and H047_RS0103570 | -
3OAR7M8: 7-methyl-3-oxo-octanoyl-ACPNADP+ oxidoreductase | 7-methyl-3-oxo-octanoyl-ACP + H+ + NADPH <=> 7-methyl-3-hydroxy-octanoyl-ACP + NADP+ | cytoplasm | 1.1.1.100 | H047_RS0100190 or H047_RS0105430 | -
3HAD7M8: 7-methyl-3-hydroxy-octanoyl-ACP hydro-lyase | 7-methyl-3-hydroxy-octanoyl-ACP => 7-methyl-trans-oct-2-enoyl-ACP + H2O | cytoplasm | 4.2.1.59 | - | -
EAR7M8x: 7-methyl-trans-oct-2-enoyl-ACPNAD+ oxidoreductase (A-specific) | 7-methyl-trans-oct-2-enoyl-ACP + H+ + NADH => 7-methyl-octanoyl-ACP + NAD+ | cytoplasm | 1.3.1.9 | H047_RS0103535 | -
3OAS7M8: 7-methyl-octanoyl-ACPmalonyl-[acyl-carrier-protein] C-acyltransferase (decarboxylating) | 7-methyl-octanoyl-ACP + H+ + Malonyl-[acyl-carrier protein] => 9-methyl-3-oxo-decanoyl-ACP + acyl carrier protein + CO2 | cytoplasm | 2.3.1.41 | H047_RS0103570 and H047_RS0105440 | -
3OAR9M10: 9-methyl-3-oxo-decanoyl-ACPNADP+ oxidoreductase | 9-methyl-3-oxo-decanoyl-ACP + H+ + NADPH <=> 9-methyl-3-hydroxy-decanoyl-ACP + NADP+ | cytoplasm | 1.1.1.100 | H047_RS0100190 or H047_RS0105430 | -
3HAD9M10: 9-methyl-3-hydroxy-decanoyl-ACP hydro-lyase | 9-methyl-3-hydroxy-decanoyl-ACP => 9-methyl-trans-dec-2-enoyl-ACP + H2O | cytoplasm | 4.2.1.59 | - | -
EAR9M10x: 9-methyl-trans-dec-2-enoyl-ACPNAD+ oxidoreductase (A-specific) | 9-methyl-trans-dec-2-enoyl-ACP + H+ + NADH => 9-methyl-decanoyl-ACP + NAD+ | cytoplasm | 1.3.1.9 | H047_RS0103535 | -
3OAS9M10: 9-methyl-decanoyl-ACPmalonyl-[acyl-carrier-protein] C-acyltransferase (decarboxylating) | 9-methyl-decanoyl-ACP + H+ + Malonyl-[acyl-carrier protein] => 11-methyl-3-oxo-dodecanoyl-ACP + acyl carrier protein + CO2 | cytoplasm | 2.3.1.41 | H047_RS0105440 and H047_RS0103570 | -
3OAR11M12: 11-methyl-3-oxo-dodecanoyl-ACPNADP+ oxidoreductase | 11-methyl-3-oxo-dodecanoyl-ACP + H+ + NADPH <=> 11-methyl-3-hydroxy-dodecanoyl-ACP + NADP+ | cytoplasm | 1.1.1.100 | H047_RS0100190 or H047_RS0105430 | -
3HAD11M12: 11-methyl-3-hydroxy-dodecanoyl-ACP hydro-lyase | 11-methyl-3-hydroxy-dodecanoyl-ACP => 11-methyl-trans-dodec-2-enoyl-ACP + H2O | cytoplasm | 4.2.1.59 | - | -
EAR11M12x: 11-methyl-trans-dodec-2-enoyl-ACPNAD+ oxidoreductase (A-specific) | 11-methyl-trans-dodec-2-enoyl-ACP + H+ + NADH => 11-methyl-dodecanoyl-ACP + NAD+ | cytoplasm | 1.3.1.9 | H047_RS0103535 | -
3OAS11M12: 11-methyl-dodecanoyl-ACPmalonyl-[acyl-carrier-protein] C-acyltransferase (decarboxylating) | 11-methyl-dodecanoyl-ACP + H+ + Malonyl-[acyl-carrier protein] => 13-methyl-3-oxo-tetra-decanoyl-ACP + acyl carrier protein + CO2 | cytoplasm | 2.3.1.41 | H047_RS0103570 and H047_RS0105440 | -
3OAR13M14: 13-methyl-3-oxo-tetra-decanoyl-ACPNADP+ oxidoreductase | 13-methyl-3-oxo-tetra-decanoyl-ACP + H+ + NADPH <=> 13-methyl-3-hydroxy-tetra-decanoyl-ACP + NADP+ | cytoplasm | 1.1.1.100 | H047_RS0105430 or H047_RS0100190 | -
3HAD13M14: 13-methyl-3-hydroxy-tetra-decanoyl-ACP hydro-lyase | 13-methyl-3-hydroxy-tetra-decanoyl-ACP => 13-methyl-trans-tetra-dec-2-enoyl-ACP + H2O | cytoplasm | 4.2.1.59 | - | -
EAR13M14x: 13-methyl-trans-tetra-dec-2-enoyl-ACPNAD+ oxidoreductase (A-specific) | 13-methyl-trans-tetra-dec-2-enoyl-ACP + H+ + NADH => 13-methyl-tetra-decanoyl-ACP + NAD+ | cytoplasm | 1.3.1.9 | H047_RS0103535 | -
3OAS13M14: 13-methyl-tetra-decanoyl-ACPmalonyl-[acyl-carrier-protein] C-acyltransferase (decarboxylating) | 13-methyl-tetra-decanoyl-ACP + H+ + Malonyl-[acyl-carrier protein] => 15-methyl-3-oxo-hexa-decanoyl-ACP + acyl carrier protein + CO2 | cytoplasm | 2.3.1.41 | H047_RS0103570 and H047_RS0105440 | -
3OAR15M16: 15-methyl-3-oxo-hexa-decanoyl-ACPNADP+ oxidoreductase | 15-methyl-3-oxo-hexa-decanoyl-ACP + H+ + NADPH <=> 15-methyl-3-hydroxy-hexa-decanoyl-ACP + NADP+ | cytoplasm | 1.1.1.100 | H047_RS0100190 or H047_RS0105430 | -
3HAD15M16: 15-methyl-3-hydroxy-hexa-decanoyl-ACP hydro-lyase | 15-methyl-3-hydroxy-hexa-decanoyl-ACP => 15-methyl-trans-hexa-dec-2-enoyl-ACP + H2O | cytoplasm | 4.2.1.59 | - | -
EAR15M16x: 15-methyl-trans-hexa-dec-2-enoyl-ACPNAD+ oxidoreductase (A-specific) | 15-methyl-trans-hexa-dec-2-enoyl-ACP + H+ + NADH => 15-methyl-hexa-decanoyl-ACP + NAD+ | cytoplasm | 1.3.1.9 | H047_RS0103535 | -
3OAS4M3O6: 4-methyl-3-oxo-hexanoyl-ACPmalonyl-[acyl-carrier-protein] C-acyltransferase (decarboxylating) | 2-methylbutanoyl-ACP,2-methylbutyryl-ACP + H+ + Malonyl-[acyl-carrier protein] => 4-methyl-3-oxo-hexanoyl-ACP + acyl carrier protein + CO2 | cytoplasm | 2.3.1.41 | H047_RS0103570 and H047_RS0105440 | -
3OAR4M6: 4-methyl-3-oxo-hexanoyl-ACPNADP+ oxidoreductase | 4-methyl-3-oxo-hexanoyl-ACP + H+ + NADPH <=> 4-methyl-3-hydroxy-hexanoyl-ACP + NADP+ | cytoplasm | 1.1.1.100 | H047_RS0100190 or H047_RS0105430 | -
3HAD4M6: 4-methyl-3-hydroxy-hexanoyl-ACP hydro-lyase | 4-methyl-3-hydroxy-hexanoyl-ACP => 4-methyl-trans-hex-2-enoyl-ACP + H2O | cytoplasm | 4.2.1.59 | - | -
EAR4M6x: 4-methyl-trans-hex-2-enoyl-ACPNAD+ oxidoreductase (A-specific) | 4-methyl-trans-hex-2-enoyl-ACP + H+ + NADH => 4-methyl-hexanoyl-ACP + NAD+ | cytoplasm | 1.3.1.9 | H047_RS0103535 | -
3OAS4M6: 4-methyl-hexanoyl-ACPmalonyl-[acyl-carrier-protein] C-acyltransferase (decarboxylating) | 4-methyl-hexanoyl-ACP + H+ + Malonyl-[acyl-carrier protein] => 6-methyl-3-oxo-octanoyl-ACP + acyl carrier protein + CO2 | cytoplasm | 2.3.1.41 | H047_RS0103570 and H047_RS0105440 | -
3OAR6M8: 6-methyl-3-oxo-octanoyl-ACPNADP+ oxidoreductase | 6-methyl-3-oxo-octanoyl-ACP + H+ + NADPH <=> 6-methyl-3-hydroxy-octanoyl-ACP + NADP+ | cytoplasm | 1.1.1.100 | H047_RS0105430 or H047_RS0100190 | -
3HAD6M8: 6-methyl-3-hydroxy-octanoyl-ACP hydro-lyase | 6-methyl-3-hydroxy-octanoyl-ACP => 6-methyl-trans-oct-2-enoyl-ACP + H2O | cytoplasm | 4.2.1.59 | - | -
EAR6M8x: 6-methyl-trans-oct-2-enoyl-ACPNAD+ oxidoreductase (A-specific) | 6-methyl-trans-oct-2-enoyl-ACP + H+ + NADH => 6-methyl-octanoyl-ACP + NAD+ | cytoplasm | 1.3.1.9 | H047_RS0103535 | -
3OAS6M8: 6-methyl-octanoyl-ACPmalonyl-[acyl-carrier-protein] C-acyltransferase (decarboxylating) | 6-methyl-octanoyl-ACP + H+ + Malonyl-[acyl-carrier protein] => 8-methyl-3-oxo-decanoyl-ACP + acyl carrier protein + CO2 | cytoplasm | 2.3.1.41 | H047_RS0103570 and H047_RS0105440 | -
3OAR8M10: 8-methyl-3-oxo-decanoyl-ACPNADP+ oxidoreductase | 8-methyl-3-oxo-decanoyl-ACP + H+ + NADPH <=> 8-methyl-3-hydroxy-decanoyl-ACP + NADP+ | cytoplasm | 1.1.1.100 | H047_RS0105430 or H047_RS0100190 | -
3HAD8M10: 8-methyl-3-hydroxy-decanoyl-ACP hydro-lyase | 8-methyl-3-hydroxy-decanoyl-ACP => 8-methyl-trans-dec-2-enoyl-ACP + H2O | cytoplasm | 4.2.1.59 | - | -
EAR8M10x: 8-methyl-trans-dec-2-enoyl-ACPNAD+ oxidoreductase (A-specific) | 8-methyl-trans-dec-2-enoyl-ACP + H+ + NADH => 8-methyl-decanoyl-ACP + NAD+ | cytoplasm | 1.3.1.9 | H047_RS0103535 | -
3OAS8M10: 8-methyl-decanoyl-ACPmalonyl-[acyl-carrier-protein] C-acyltransferase (decarboxylating) | 8-methyl-decanoyl-ACP + H+ + Malonyl-[acyl-carrier protein] => 10-methyl-3-oxo-dodecanoyl-ACP + acyl carrier protein + CO2 | cytoplasm | 2.3.1.41 | H047_RS0103570 and H047_RS0105440 | -
3OAR10M12: 10-methyl-3-oxo-dodecanoyl-ACPNADP+ oxidoreductase | 10-methyl-3-oxo-dodecanoyl-ACP + H+ + NADPH <=> 10-methyl-3-hydroxy-dodecanoyl-ACP + NADP+ | cytoplasm | 1.1.1.100 | H047_RS0100190 or H047_RS0105430 | -
3HAD10M12: 10-methyl-3-hydroxy-dodecanoyl-ACP hydro-lyase | 10-methyl-3-hydroxy-dodecanoyl-ACP => 10-methyl-trans-dodec-2-enoyl-ACP + H2O | cytoplasm | 4.2.1.59 | - | -
EAR10M12x: 10-methyl-trans-dodec-2-enoyl-ACPNAD+ oxidoreductase (A-specific) | 10-methyl-trans-dodec-2-enoyl-ACP + H+ + NADH => 10-methyl-dodecanoyl-ACP + NAD+ | cytoplasm | 1.3.1.9 | H047_RS0103535 | -
3OAS10M12: 10-methyl-dodecanoyl-ACPmalonyl-[acyl-carrier-protein] C-acyltransferase (decarboxylating) | 10-methyl-dodecanoyl-ACP + H+ + Malonyl-[acyl-carrier protein] => 12-methyl-3-oxo-tetra-decanoyl-ACP + acyl carrier protein + CO2 | cytoplasm | 2.3.1.41 | H047_RS0105440 and H047_RS0103570 | -
3OAR12M14: 12-methyl-3-oxo-tetra-decanoyl-ACPNADP+ oxidoreductase | 12-methyl-3-oxo-tetra-decanoyl-ACP + H+ + NADPH <=> 12-methyl-3-hydroxy-tetra-decanoyl-ACP + NADP+ | cytoplasm | 1.1.1.100 | H047_RS0100190 or H047_RS0105430 | -
3HAD12M14: 12-methyl-3-hydroxy-tetra-decanoyl-ACP hydro-lyase | 12-methyl-3-hydroxy-tetra-decanoyl-ACP => 12-methyl-trans-tetra-dec-2-enoyl-ACP + H2O | cytoplasm | 4.2.1.59 | - | -
EAR12M14x: 12-methyl-trans-tetra-dec-2-enoyl-ACPNAD+ oxidoreductase (A-specific) | 12-methyl-trans-tetra-dec-2-enoyl-ACP + H+ + NADH => 12-methyl-tetra-decanoyl-ACP + NAD+ | cytoplasm | 1.3.1.9 | H047_RS0103535 | -
3OAS12M14: 12-methyl-tetra-decanoyl-ACPmalonyl-[acyl-carrier-protein] C-acyltransferase (decarboxylating) | 12-methyl-tetra-decanoyl-ACP + H+ + Malonyl-[acyl-carrier protein] => 14-methyl-3-oxo-hexa-decanoyl-ACP + acyl carrier protein + CO2 | cytoplasm | 2.3.1.41 | H047_RS0105440 and H047_RS0103570 | -
3OAR14M16: 14-methyl-3-oxo-hexa-decanoyl-ACPNADP+ oxidoreductase | 14-methyl-3-oxo-hexa-decanoyl-ACP + H+ + NADPH <=> 14-methyl-3-hydroxy-hexa-decanoyl-ACP + NADP+ | cytoplasm | 1.1.1.100 | H047_RS0105430 or H047_RS0100190 | -
3HAD14M16: 14-methyl-3-hydroxy-hexa-decanoyl-ACP hydro-lyase | 14-methyl-3-hydroxy-hexa-decanoyl-ACP => 14-methyl-trans-hexa-dec-2-enoyl-ACP + H2O | cytoplasm | 4.2.1.59 | - | -
EAR14M16x: 14-methyl-trans-hexa-dec-2-enoyl-ACPNAD+ oxidoreductase (A-specific) | 14-methyl-trans-hexa-dec-2-enoyl-ACP + H+ + NADH => 14-methyl-hexa-decanoyl-ACP + NAD+ | cytoplasm | 1.3.1.9 | H047_RS0103535 | -
EAR10M11x: 10-methyl-trans-undec-2-enoyl-ACPNAD+ oxidoreductase (A-specific) | 10-methyl-trans-undec-2-enoyl-ACP + H+ + NADH => 10-methyl-undecanoyl-ACP + NAD+ | cytoplasm | 1.3.1.9 | H047_RS0103535 | -
3OAS10M11: 10-methyl-undecanoyl-ACPmalonyl-[acyl-carrier-protein] C-acyltransferase (decarboxylating) | 10-methyl-undecanoyl-ACP + H+ + Malonyl-[acyl-carrier protein] => 12-methyl-3-oxo-tridecanoyl-ACP + acyl carrier protein + CO2 | cytoplasm | 2.3.1.41 | H047_RS0103570 and H047_RS0105440 | -
3OAR12M13: 12-methyl-3-oxo-tridecanoyl-ACPNADP+ oxidoreductase | 12-methyl-3-oxo-tridecanoyl-ACP + H+ + NADPH <=> 12-methyl-3-hydroxy-tridecanoyl-ACP + NADP+ | cytoplasm | 1.1.1.100 | H047_RS0100190 or H047_RS0105430 | -
EAR12M13x: 12-methyl-trans-tridec-2-enoyl-ACPNAD+ oxidoreductase (A-specific) | 12-methyl-trans-tridec-2-enoyl-ACP + H+ + NADH => 12-methyl-tridecanoyl-ACP + NAD+ | cytoplasm | 1.3.1.9 | H047_RS0103535 | -
3OAS12M13: 12-methyl-tridecanoyl-ACPmalonyl-[acyl-carrier-protein] C-acyltransferase (decarboxylating) | 12-methyl-tridecanoyl-ACP + H+ + Malonyl-[acyl-carrier protein] => 14-methyl-3-oxo-pentadecanoyl-ACP + acyl carrier protein + CO2 | cytoplasm | 2.3.1.41 | H047_RS0103570 and H047_RS0105440 | -
3OAR14M15: 14-methyl-3-oxo-pentadecanoyl-ACPNADP+ oxidoreductase | 14-methyl-3-oxo-pentadecanoyl-ACP + H+ + NADPH <=> 14-methyl-3-hydroxy-pentadecanoyl-ACP + NADP+ | cytoplasm | 1.1.1.100 | H047_RS0100190 or H047_RS0105430 | -
EAR14M15x: 14-methyl-trans-pentadec-2-enoyl-ACPNAD+ oxidoreductase (A-specific) | 14-methyl-trans-pentadec-2-enoyl-ACP + H+ + NADH => 14-methyl-pentadecanoyl-ACP + NAD+ | cytoplasm | 1.3.1.9 | H047_RS0103535 | -
EAR4M5x: 4-methyl-trans-pent-2-enoyl-ACPNAD+ oxidoreductase (A-specific) | 4-methyl-trans-pent-2-enoyl-ACP + H+ + NADH => 4-methyl-pentanoyl-ACP + NAD+ | cytoplasm | 1.3.1.9 | H047_RS0103535 | -
3OAS4M5: 4-methyl-pentanoyl-ACPmalonyl-[acyl-carrier-protein] C-acyltransferase (decarboxylating) | 4-methyl-pentanoyl-ACP + H+ + Malonyl-[acyl-carrier protein] => 6-methyl-3-oxo-heptanoyl-ACP + acyl carrier protein + CO2 | cytoplasm | 2.3.1.41 | H047_RS0105440 and H047_RS0103570 | -
3OAR6M7: 6-methyl-3-oxo-heptanoyl-ACPNADP+ oxidoreductase | 6-methyl-3-oxo-heptanoyl-ACP + H+ + NADPH <=> 6-methyl-3-hydroxy-heptanoyl-ACP + NADP+ | cytoplasm | 1.1.1.100 | H047_RS0105430 or H047_RS0100190 | -
EAR6M7x: 6-methyl-trans-hept-2-enoyl-ACPNAD+ oxidoreductase (A-specific) | 6-methyl-trans-hept-2-enoyl-ACP + H+ + NADH => 6-methyl-heptanoyl-ACP + NAD+ | cytoplasm | 1.3.1.9 | H047_RS0103535 | -
3OAS6M7: 6-methyl-heptanoyl-ACPmalonyl-[acyl-carrier-protein] C-acyltransferase (decarboxylating) | 6-methyl-heptanoyl-ACP + H+ + Malonyl-[acyl-carrier protein] => 8-methyl-3-oxo-nonanoyl-ACP + acyl carrier protein + CO2 | cytoplasm | 2.3.1.41 | H047_RS0103570 and H047_RS0105440 | -
3OAR8M9: 8-methyl-3-oxo-nonanoyl-ACPNADP+ oxidoreductase | 8-methyl-3-oxo-nonanoyl-ACP + H+ + NADPH <=> 8-methyl-3-hydroxy-nonanoyl-ACP + NADP+ | cytoplasm | 1.1.1.100 | H047_RS0105430 or H047_RS0100190 | -
EAR8M9x: 8-methyl-trans-non-2-enoyl-ACPNAD+ oxidoreductase (A-specific) | 8-methyl-trans-non-2-enoyl-ACP + H+ + NADH => 8-methyl-nonanoyl-ACP + NAD+ | cytoplasm | 1.3.1.9 | H047_RS0103535 | -
3OAS8M9: 8-methyl-nonanoyl-ACPmalonyl-[acyl-carrier-protein] C-acyltransferase (decarboxylating) | 8-methyl-nonanoyl-ACP + H+ + Malonyl-[acyl-carrier protein] => 10-methyl-3-oxo-undecanoyl-ACP + acyl carrier protein + CO2 | cytoplasm | 2.3.1.41 | H047_RS0105440 and H047_RS0103570 | -
3OAR10M11: 10-methyl-3-oxo-undecanoyl-ACPNADP+ oxidoreductase | 10-methyl-3-oxo-undecanoyl-ACP + H+ + NADPH <=> 10-methyl-3-hydroxy-undecanoyl-ACP + NADP+ | cytoplasm | 1.1.1.100 | H047_RS0105430 or H047_RS0100190 | -
KAS14: beta-ketoacyl-ACP synthase | Acetyl-ACP + H+ + Malonyl-[acyl-carrier protein] => acyl carrier protein + Acetoacetyl-ACP + CO2 | cytoplasm | 2.3.1.41 | H047_RS0105440 and H047_RS0103570 | -
3OAR40: 3-oxoacyl-[acyl-carrier-protein] reductase (n-C4:0) | Acetoacetyl-ACP + H+ + NADPH <=> (3R)-3-Hydroxyacyl-[acyl-carrier protein] + NADP+ | cytoplasm | 1.1.1.100 | H047_RS0105430 or H047_RS0100190 or WP_001874991.1 | -
3HAD40: 3-hydroxyacyl-[acyl-carrier-protein] dehydratase (n-C4:0) | (3R)-3-Hydroxyacyl-[acyl-carrier protein] => But-2-enoyl-[acyl-carrier protein] + H2O | cytoplasm | 4.2.1.59 | - | -
EAR40x: enoyl-[acyl-carrier-protein] reductase (NADH) (n-C4:0) | But-2-enoyl-[acyl-carrier protein] + H+ + NADH => Butyryl-ACP (n-C4:0ACP) + NAD+ | cytoplasm | 1.3.1.9 | H047_RS0103535 | -
3OAS60: 3-oxoacyl-[acyl-carrier-protein] synthase (n-C6:0) | Butyryl-ACP (n-C4:0ACP) + H+ + Malonyl-[acyl-carrier protein] => 3-Oxohexanoyl-[acyl-carrier protein] + acyl carrier protein + CO2 | cytoplasm | 2.3.1.41 | H047_RS0103570 and H047_RS0105440 | -
3OAR60: 3-oxoacyl-[acyl-carrier-protein] reductase (n-C6:0) | 3-Oxohexanoyl-[acyl-carrier protein] + H+ + NADPH <=> (R)-3-Hydroxyhexanoyl-[acyl-carrier protein] + NADP+ | cytoplasm | 1.1.1.100 | H047_RS0105430 or H047_RS0100190 or WP_001874991.1 | -
3HAD60: 3-hydroxyacyl-[acyl-carrier-protein] dehydratase (n-C6:0) | (R)-3-Hydroxyhexanoyl-[acyl-carrier protein] => H2O + trans-Hex-2-enoyl-[acyl-carrier protein] | cytoplasm | 4.2.1.59 | - | -
EAR60x: enoyl-[acyl-carrier-protein] reductase (NADH) (n-C6:0) | H+ + NADH + trans-Hex-2-enoyl-[acyl-carrier protein] => Hexanoyl-ACP (n-C6:0ACP) + NAD+ | cytoplasm | 1.3.1.9 | H047_RS0103535 | -
3OAS80: 3-oxoacyl-[acyl-carrier-protein] synthase (n-C8:0) | H+ + Hexanoyl-ACP (n-C6:0ACP) + Malonyl-[acyl-carrier protein] => 3-Oxooctanoyl-[acyl-carrier protein] + acyl carrier protein + CO2 | cytoplasm | 2.3.1.41 | H047_RS0105440 and H047_RS0103570 | -
3OAR80: 3-oxoacyl-[acyl-carrier-protein] reductase (n-C8:0) | 3-Oxooctanoyl-[acyl-carrier protein] + H+ + NADPH <=> (R)-3-Hydroxyoctanoyl-[acyl-carrier protein] + NADP+ | cytoplasm | 1.1.1.100 | H047_RS0105430 or H047_RS0100190 or WP_001874991.1 | -
3HAD80: 3-hydroxyacyl-[acyl-carrier-protein] dehydratase (n-C8:0) | (R)-3-Hydroxyoctanoyl-[acyl-carrier protein] => H2O + trans-Oct-2-enoyl-[acyl-carrier protein] | cytoplasm | 4.2.1.59 | - | -
EAR80x: enoyl-[acyl-carrier-protein] reductase (NADH) (n-C8:0) | H+ + NADH + trans-Oct-2-enoyl-[acyl-carrier protein] => NAD+ + Octanoyl-ACP (n-C8:0ACP) | cytoplasm | 1.3.1.9 | H047_RS0103535 | -
3OAS100: 3-oxoacyl-[acyl-carrier-protein] synthase (n-C10:0) | H+ + Malonyl-[acyl-carrier protein] + Octanoyl-ACP (n-C8:0ACP) => 3-Oxodecanoyl-[acyl-carrier protein] + acyl carrier protein + CO2 | cytoplasm | 2.3.1.41 | H047_RS0103570 and H047_RS0105440 | -
3OAR100: 3-oxoacyl-[acyl-carrier-protein] reductase (n-C10:0) | 3-Oxodecanoyl-[acyl-carrier protein] + H+ + NADPH <=> (R)-3-Hydroxydecanoyl-[acyl-carrier protein] + NADP+ | cytoplasm | 1.1.1.100 | H047_RS0105430 or H047_RS0100190 or WP_001874991.1 | -
3HAD100: 3-hydroxyacyl-[acyl-carrier-protein] dehydratase (n-C10:0) | (R)-3-Hydroxydecanoyl-[acyl-carrier protein] => H2O + trans-Dec-2-enoyl-[acyl-carrier protein] | cytoplasm | 4.2.1.59 | - | -
EAR100x: enoyl-[acyl-carrier-protein] reductase (NADH) (n-C10:0) | H+ + NADH + trans-Dec-2-enoyl-[acyl-carrier protein] => Decanoyl-ACP (n-C10:0ACP) + NAD+ | cytoplasm | 1.3.1.9 | H047_RS0103535 | -
3OAS120: 3-oxoacyl-[acyl-carrier-protein] synthase (n-C12:0) | Decanoyl-ACP (n-C10:0ACP) + H+ + Malonyl-[acyl-carrier protein] => 3-Oxododecanoyl-[acyl-carrier protein] + acyl carrier protein + CO2 | cytoplasm | 2.3.1.41 | H047_RS0105440 and H047_RS0103570 | -
3OAR120: 3-oxoacyl-[acyl-carrier-protein] reductase (n-C12:0) | 3-Oxododecanoyl-[acyl-carrier protein] + H+ + NADPH <=> (R)-3-Hydroxydodecanoyl-[acyl-carrier protein] + NADP+ | cytoplasm | 1.1.1.100 | H047_RS0105430 or H047_RS0100190 or WP_001874991.1 | -
3HAD120: 3-hydroxyacyl-[acyl-carrier-protein] dehydratase (n-C12:0) | (R)-3-Hydroxydodecanoyl-[acyl-carrier protein] => H2O + trans-Dodec-2-enoyl-[acyl-carrier protein] | cytoplasm | 4.2.1.59 | - | -
EAR120x: enoyl-[acyl-carrier-protein] reductase (NADH) (n-C12:0) | H+ + NADH + trans-Dodec-2-enoyl-[acyl-carrier protein] => Dodecanoyl-ACP (n-C12:0ACP) + NAD+ | cytoplasm | 1.3.1.9 | H047_RS0103535 | -
3OAS140: 3-oxoacyl-[acyl-carrier-protein] synthase (n-C14:0) | Dodecanoyl-ACP (n-C12:0ACP) + H+ + Malonyl-[acyl-carrier protein] => 3-Oxotetradecanoyl-[acyl-carrier protein] + acyl carrier protein + CO2 | cytoplasm | 2.3.1.41 | H047_RS0105440 and H047_RS0103570 | -
3OAR140: 3-oxoacyl-[acyl-carrier-protein] reductase (n-C14:0) | 3-Oxotetradecanoyl-[acyl-carrier protein] + H+ + NADPH <=> (R)-3-Hydroxytetradecanoyl-[acyl-carrier protein] + NADP+ | cytoplasm | 1.1.1.100 | H047_RS0100190 or H047_RS0105430 or WP_001874991.1 | -
3HAD140: 3-hydroxyacyl-[acyl-carrier-protein] dehydratase (n-C14:0) | (R)-3-Hydroxytetradecanoyl-[acyl-carrier protein] => H2O + trans-Tetradec-2-enoyl-[acyl-carrier protein] | cytoplasm | 4.2.1.59 | - | -
EAR140x: enoyl-[acyl-carrier-protein] reductase (NADH) (n-C14:0) | H+ + NADH + trans-Tetradec-2-enoyl-[acyl-carrier protein] => Myristoyl-ACP (n-C14:0ACP) + NAD+ | cytoplasm | 1.3.1.9 | H047_RS0103535 | -
3OAS160: 3-oxoacyl-[acyl-carrier-protein] synthase (n-C16:0) | H+ + Malonyl-[acyl-carrier protein] + Myristoyl-ACP (n-C14:0ACP) => 3-Oxohexadecanoyl-[acyl-carrier protein] + acyl carrier protein + CO2 | cytoplasm | 2.3.1.41 | H047_RS0103570 and H047_RS0105440 | -
3OAR160: 3-oxoacyl-[acyl-carrier-protein] reductase (n-C16:0) | 3-Oxohexadecanoyl-[acyl-carrier protein] + H+ + NADPH <=> R-3-hydroxypalmitoyl-[acyl-carrier protein] + NADP+ | cytoplasm | 1.1.1.100 | H047_RS0105430 or H047_RS0100190 or WP_001874991.1 | -
3HAD160: 3-hydroxyacyl-[acyl-carrier-protein] dehydratase (n-C16:0) | R-3-hydroxypalmitoyl-[acyl-carrier protein] => H2O + trans-Hexadec-2-enoyl-[acyl-carrier protein] | cytoplasm | 4.2.1.59 | - | -
EAR160x: enoyl-[acyl-carrier-protein] reductase (NADH) (n-C16:0) | H+ + NADH + trans-Hexadec-2-enoyl-[acyl-carrier protein] => NAD+ + Palmitoyl-ACP (n-C16:0ACP) | cytoplasm | 1.3.1.9 | H047_RS0103535 | -
3OAS180: 3-oxoacyl-[acyl-carrier-protein] synthase (n-C18:0) | H+ + Malonyl-[acyl-carrier protein] + Palmitoyl-ACP (n-C16:0ACP) => 3-Oxooctadecanoyl-[acyl-carrier protein] + acyl carrier protein + CO2 | cytoplasm | 2.3.1.41 | H047_RS0103570 and H047_RS0105440 | -
3OAR180: 3-oxoacyl-[acyl-carrier-protein] reductase (n-C18:0) | 3-Oxooctadecanoyl-[acyl-carrier protein] + H+ + NADPH <=> (R)-3-Hydroxyoctadecanoyl-[acyl-carrier protein] + NADP+ | cytoplasm | 1.1.1.100 | H047_RS0105430 or H047_RS0100190 | -
3HAD180: 3-hydroxyacyl-[acyl-carrier-protein] dehydratase (n-C18:0) | (R)-3-Hydroxyoctadecanoyl-[acyl-carrier protein] => H2O + trans-octadec-2-enoyl-[acyl-carrier protein] | cytoplasm | 4.2.1.59 | - | -
EAR180x: enoyl-[acyl-carrier-protein] reductase (NADH) (n-C18:0) | H+ + NADH + trans-octadec-2-enoyl-[acyl-carrier protein] => NAD+ + Octadecanoyl-ACP (n-C18:0ACP) | cytoplasm | 1.3.1.9 | H047_RS0103535 | -
r1314: Fatty Acid Synthase Polyunsaturated Fatty Acid Biosynthesis | 3-Oxostearoyl-ACP + H+ + NADPH => 3-Hydroxystearoyl-ACP + NADP+ | cytoplasm | 2.3.1.85 | WP_001874991.1 | -